Biosynthesis of secondary metabolites - Bradymonas sediminis (part 1 of 2)
KEGG pathway bsed01110
Organism: Bradymonas sediminis (Prokaryotes > Bacteria > Deltaproteobacteria > Bradymonas)
Derived from the reference map by orthology, which does not show that the pathway is active here.
Only part of this genome's gene assignments is listed here.
Class: Pathway map

Heme biosynthesis, plants and bacteria, glutamate => heme (module M00121, complete in this genome):
(1) L-Glutamate <=> L-Glutamyl-tRNA(Glu). tRNA(Glu) + L-Glutamate + ATP <=> L-Glutamyl-tRNA(Glu) + Diphosphate + AMP (R05578, EC 6.1.1.17). Catalysed by glutamyl-tRNA synthetase: DN745_06090, gluQ (DN745_16110).
(2) L-Glutamyl-tRNA(Glu) <=> (S)-4-Amino-5-oxopentanoate. L-Glutamyl-tRNA(Glu) + NADPH + H+ <=> (S)-4-Amino-5-oxopentanoate + tRNA(Glu) + NADP+ (R04109, EC 1.2.1.70). Catalysed by glutamyl-tRNA reductase: DN745_09530.
(3) (S)-4-Amino-5-oxopentanoate <=> 5-Aminolevulinate. 5-Aminolevulinate <=> (S)-4-Amino-5-oxopentanoate (R02272, EC 5.4.3.8). Catalysed by glutamate-1-semialdehyde 2,1-aminomutase: hemL (DN745_09580).
(4) 5-Aminolevulinate <=> Porphobilinogen. 2 5-Aminolevulinate <=> Porphobilinogen + 2 H2O (R00036, EC 4.2.1.24). Catalysed by porphobilinogen synthase: DN745_09565.
(5) Porphobilinogen <=> Hydroxymethylbilane. 4 Porphobilinogen + H2O <=> Hydroxymethylbilane + 4 Ammonia (R00084, EC 2.5.1.61). Catalysed by hydroxymethylbilane synthase: DN745_09535.
(6) Hydroxymethylbilane <=> Uroporphyrinogen III. Hydroxymethylbilane <=> Uroporphyrinogen III + H2O (R03165, EC 4.2.1.75). Catalysed by uroporphyrinogen-III synthase: DN745_09540.
(7) Uroporphyrinogen III <=> Coproporphyrinogen III. Uroporphyrinogen III <=> Coproporphyrinogen III + 4 CO2 (R03197, EC 4.1.1.37). Catalysed by uroporphyrinogen decarboxylase: DN745_09555.
(8) Coproporphyrinogen III <=> Protoporphyrinogen IX. Coproporphyrinogen III + Oxygen <=> Protoporphyrinogen IX + 2 CO2 + 2 H2O (R03220, EC 1.3.3.3). Catalysed by coproporphyrinogen III oxidase: DN745_08185. Alternatively: Coproporphyrinogen III + 2 S-Adenosyl-L-methionine <=> Protoporphyrinogen IX + 2 CO2 + 2 L-Methionine + 2 5'-Deoxyadenosine (R06895, EC 1.3.98.3). Catalysed by oxygen-independent coproporphyrinogen III oxidase: hemN (DN745_05695).
(9) Protoporphyrinogen IX => Protoporphyrin. Protoporphyrinogen IX + 3 Oxygen <=> Protoporphyrin + 3 Hydrogen peroxide (R03222, EC 1.3.3.4). Catalysed by protoporphyrinogen/coproporphyrinogen III oxidase: hemG (DN745_09560). Alternatively: Protoporphyrinogen IX + 3 Acceptor <=> Protoporphyrin + 3 Reduced acceptor (R12605, EC 1.3.99.-). Catalysed by protoporphyrinogen IX oxidase: DN745_16615.
(10) Protoporphyrin <=> Heme. Protoporphyrin + Fe2+ <=> Heme + 2 H+ (R00310, EC 4.98.1.1). Catalysed by protoporphyrin/coproporphyrin ferrochelatase: DN745_09575.

Glyoxylate cycle (module M00012, complete in this genome):
(1) Acetyl-CoA + Oxaloacetate <=> Citrate. Citrate + CoA <=> Acetyl-CoA + H2O + Oxaloacetate (R00351, EC 2.3.3.1). Catalysed by citrate synthase: DN745_06925.
(2) Citrate <=> cis-Aconitate. Citrate <=> cis-Aconitate + H2O (R01325, EC 4.2.1.3). Catalysed by aconitate hydratase: DN745_13540, acnA (DN745_15595).
(3) cis-Aconitate <=> Isocitrate. Isocitrate <=> cis-Aconitate + H2O (R01900, EC 4.2.1.3). Catalysed by aconitate hydratase: DN745_13540, acnA.
(4) Isocitrate <=> Glyoxylate. Isocitrate <=> Succinate + Glyoxylate (R00479, EC 4.1.3.1). Catalysed by isocitrate/methylisocitrate lyase: DN745_18290.
(5) Acetyl-CoA + Glyoxylate <=> (S)-Malate. (S)-Malate + CoA <=> Acetyl-CoA + H2O + Glyoxylate (R00472, EC 2.3.3.9). Catalysed by malate synthase: DN745_02135, DN745_18295.
(6) (S)-Malate <=> Oxaloacetate. (S)-Malate + NAD+ <=> Oxaloacetate + NADH + H+ (R00342, EC 1.1.1.37). Catalysed by malate dehydrogenase: DN745_00380.

Threonine biosynthesis, aspartate => homoserine => threonine (module M00018, complete in this genome):
(1) L-Aspartate <=> 4-Phospho-L-aspartate. ATP + L-Aspartate <=> ADP + 4-Phospho-L-aspartate (R00480, EC 2.7.2.4). Catalysed by aspartate kinase: DN745_10880; bifunctional aspartokinase / homoserine dehydrogenase 1: DN745_16500; bifunctional diaminopimelate decarboxylase / aspartate kinase: DN745_14090.
(2) 4-Phospho-L-aspartate <=> L-Aspartate 4-semialdehyde. L-Aspartate 4-semialdehyde + Orthophosphate + NADP+ <=> 4-Phospho-L-aspartate + NADPH + H+ (R02291, EC 1.2.1.11). Catalysed by aspartate-semialdehyde dehydrogenase: DN745_00145.
(3) L-Aspartate 4-semialdehyde <=> L-Homoserine. L-Homoserine + NAD+ <=> L-Aspartate 4-semialdehyde + NADH + H+ (R01773, EC 1.1.1.3). Catalysed by bifunctional aspartokinase / homoserine dehydrogenase 1: DN745_16500. Alternatively: L-Homoserine + NADP+ <=> L-Aspartate 4-semialdehyde + NADPH + H+ (R01775, EC 1.1.1.3). Catalysed by bifunctional aspartokinase / homoserine dehydrogenase 1: DN745_16500.
(4) L-Homoserine <=> O-Phospho-L-homoserine. ATP + L-Homoserine <=> ADP + O-Phospho-L-homoserine (R01771, EC 2.7.1.39). Catalysed by homoserine kinase: DN745_16495.
(5) O-Phospho-L-homoserine <=> L-Threonine. O-Phospho-L-homoserine + H2O <=> L-Threonine + Orthophosphate (R01466, EC 4.2.3.1). Catalysed by threonine synthase: DN745_16490.

Lycopene biosynthesis, geranylgeranyl-PP => lycopene (module M00097, complete in this genome):
(1) Geranylgeranyl diphosphate <=> Prephytoene diphosphate. 2 Geranylgeranyl diphosphate <=> Diphosphate + Prephytoene diphosphate (R02065, EC 2.5.1.32). Catalysed by 15-cis-phytoene synthase: DN745_03175.
(2) Prephytoene diphosphate <=> 15-cis-Phytoene. Prephytoene diphosphate <=> Diphosphate + 15-cis-Phytoene (R04218, EC 2.5.1.32). Catalysed by 15-cis-phytoene synthase: DN745_03175.
(3) 15-cis-Phytoene <=> 15,9'-dicis-Phytofluene. Reaction R09653.
(4) 15,9'-dicis-Phytofluene <=> 9,15,9'-tricis-zeta-Carotene. Reaction R09654.
(5) 9,15,9'-tricis-zeta-Carotene <=> 9,9'-dicis-zeta-Carotene. Reaction R09655.
(6) 9,9'-dicis-zeta-Carotene <=> 7,9,9'-tricis-Neurosporene. Reaction R09656.
(7) 7,9,9'-tricis-Neurosporene <=> 7,9,7',9'-tetracis-Lycopene. Reaction R09658.
(8) 7,9,7',9'-tetracis-Lycopene <=> Lycopene. Reaction R07512.
(9) From the product of step 2: 15-cis-Phytoene <=> all-trans-Phytofluene. 15-cis-Phytoene + Acceptor <=> all-trans-Phytofluene + Reduced acceptor (R09692, EC 1.3.99.28, 1.3.99.29, 1.3.99.31). Catalysed by phytoene desaturase: DN745_03180.
(10) all-trans-Phytofluene <=> all-trans-zeta-Carotene. all-trans-Phytofluene + Acceptor <=> all-trans-zeta-Carotene + Reduced acceptor (R04787, EC 1.3.99.28, 1.3.99.29, 1.3.99.31). Catalysed by phytoene desaturase: DN745_03180.
(11) all-trans-zeta-Carotene <=> all-trans-Neurosporene. all-trans-zeta-Carotene + Reduced acceptor + Oxygen <=> all-trans-Neurosporene + 2 H2O + Acceptor (R04798, EC 1.3.99.26, 1.3.99.28, 1.3.99.31). Catalysed by phytoene desaturase: DN745_03180.
(12) all-trans-Neurosporene <=> Lycopene. all-trans-Neurosporene + Reduced acceptor + Oxygen <=> Lycopene + Acceptor + 2 H2O (R04800, EC 1.3.99.26, 1.3.99.31). Catalysed by phytoene desaturase: DN745_03180.

C10-C20 isoprenoid biosynthesis, bacteria (module M00364, complete in this genome):
(1) Dimethylallyl diphosphate + Isopentenyl diphosphate <=> Geranyl diphosphate. Dimethylallyl diphosphate + Isopentenyl diphosphate <=> Diphosphate + Geranyl diphosphate (R01658, EC 2.5.1.1). Catalysed by geranylgeranyl diphosphate synthase, type I: DN745_03150, DN745_15605.
(2) Geranyl diphosphate + Isopentenyl diphosphate <=> trans,trans-Farnesyl diphosphate. Geranyl diphosphate + Isopentenyl diphosphate <=> Diphosphate + trans,trans-Farnesyl diphosphate (R02003, EC 2.5.1.10). Catalysed by geranylgeranyl diphosphate synthase, type I: DN745_03150, DN745_15605.
(3) trans,trans-Farnesyl diphosphate + Isopentenyl diphosphate <=> Geranylgeranyl diphosphate. trans,trans-Farnesyl diphosphate + Isopentenyl diphosphate <=> Diphosphate + Geranylgeranyl diphosphate (R02061, EC 2.5.1.29). Catalysed by geranylgeranyl diphosphate synthase, type I: DN745_03150, DN745_15605.

Cysteine biosynthesis, serine => cysteine (module M00021, complete in this genome):
(1) L-Serine <=> O-Acetyl-L-serine. L-Serine + Acetyl-CoA <=> O-Acetyl-L-serine + CoA (R00586, EC 2.3.1.30). Catalysed by serine O-acetyltransferase: cysE (DN745_03940).
(2) O-Acetyl-L-serine + Hydrogen sulfide <=> L-Cysteine. O-Acetyl-L-serine + Hydrogen sulfide <=> L-Cysteine + Acetate (R00897, EC 2.5.1.47). Catalysed by cysteine synthase: cysK (DN745_03935), DN745_06240, DN745_17575.

Riboflavin biosynthesis, plants and bacteria, GTP => riboflavin/FMN/FAD (module M00125, partly present):
(1) GTP <=> 2,5-Diamino-6-(5-phospho-D-ribosylamino)pyrimidin-4(3H)-one. GTP + 4 H2O <=> Formate + 2,5-Diamino-6-(5-phospho-D-ribosylamino)pyrimidin-4(3H)-one + 2 Orthophosphate (R00425, EC 3.5.4.25). Catalysed by GTP cyclohydrolase II: ribA (DN745_00540); 3,4-dihydroxy 2-butanone 4-phosphate synthase / GTP cyclohydrolase II: ribB (DN745_07020).
(2) 2,5-Diamino-6-(5-phospho-D-ribosylamino)pyrimidin-4(3H)-one <=> 5-Amino-6-(5'-phosphoribosylamino)uracil. 2,5-Diamino-6-(5-phospho-D-ribosylamino)pyrimidin-4(3H)-one + H2O <=> 5-Amino-6-(5'-phosphoribosylamino)uracil + Ammonia (R03459, EC 3.5.4.26). Catalysed by diaminohydroxyphosphoribosylaminopyrimidine deaminase / 5-amino-6-(5-phosphoribosylamino)uracil reductase: ribD (DN745_07010).
(3) 5-Amino-6-(5'-phosphoribosylamino)uracil <=> 5-Amino-6-(5'-phospho-D-ribitylamino)uracil. 5-Amino-6-(5'-phospho-D-ribitylamino)uracil + NADP+ <=> 5-Amino-6-(5'-phosphoribosylamino)uracil + NADPH + H+ (R03458, EC 1.1.1.193). Catalysed by diaminohydroxyphosphoribosylaminopyrimidine deaminase / 5-amino-6-(5-phosphoribosylamino)uracil reductase: ribD.
(4) 5-Amino-6-(5'-phospho-D-ribitylamino)uracil <=> 5-Amino-6-(1-D-ribitylamino)uracil. Reaction R07280.
(5) New starting compound: D-Ribulose 5-phosphate <=> L-3,4-Dihydroxybutan-2-one 4-phosphate. D-Ribulose 5-phosphate <=> L-3,4-Dihydroxybutan-2-one 4-phosphate + Formate (R07281, EC 4.1.99.12). Catalysed by 3,4-dihydroxy 2-butanone 4-phosphate synthase / GTP cyclohydrolase II: ribB.
(6) 5-Amino-6-(1-D-ribitylamino)uracil + L-3,4-Dihydroxybutan-2-one 4-phosphate <=> 6,7-Dimethyl-8-(D-ribityl)lumazine. 5-Amino-6-(1-D-ribitylamino)uracil + L-3,4-Dihydroxybutan-2-one 4-phosphate <=> 6,7-Dimethyl-8-(D-ribityl)lumazine + 2 H2O + Orthophosphate (R04457, EC 2.5.1.78). Catalysed by 6,7-dimethyl-8-ribityllumazine synthase: DN745_07025.
(7) 6,7-Dimethyl-8-(D-ribityl)lumazine <=> Riboflavin. 2 6,7-Dimethyl-8-(D-ribityl)lumazine <=> Riboflavin + 5-Amino-6-(1-D-ribitylamino)uracil (R00066, EC 2.5.1.9). Catalysed by riboflavin synthase: DN745_07015.
(8) Riboflavin <=> FMN. ATP + Riboflavin <=> ADP + FMN (R00549, EC 2.7.1.26). Catalysed by riboflavin kinase / FMN adenylyltransferase: DN745_10725.
(9) FMN <=> FAD. ATP + FMN <=> Diphosphate + FAD (R00161, EC 2.7.7.2). Catalysed by riboflavin kinase / FMN adenylyltransferase: DN745_10725.

Menaquinone biosynthesis, chorismate (+ polyprenyl-PP) => menaquinol (module M00116, partly present):
(1) Chorismate <=> Isochorismate (R01717, EC 5.4.4.2). Catalysed by menaquinone-specific isochorismate synthase: DN745_03445.
(2) Isochorismate <=> 2-Succinyl-5-enolpyruvyl-6-hydroxy-3-cyclohexene-1-carboxylate. Isochorismate + 2-Oxoglutarate <=> 2-Succinyl-5-enolpyruvyl-6-hydroxy-3-cyclohexene-1-carboxylate + CO2 (R08165, EC 2.2.1.9). Catalysed by 2-succinyl-5-enolpyruvyl-6-hydroxy-3-cyclohexene-1-carboxylate synthase: DN745_03440.
(3) 2-Succinyl-5-enolpyruvyl-6-hydroxy-3-cyclohexene-1-carboxylate <=> (1R,6R)-6-Hydroxy-2-succinylcyclohexa-2,4-diene-1-carboxylate. 2-Succinyl-5-enolpyruvyl-6-hydroxy-3-cyclohexene-1-carboxylate <=> (1R,6R)-6-Hydroxy-2-succinylcyclohexa-2,4-diene-1-carboxylate + Pyruvate (R08166, EC 4.2.99.20). Catalysed by 2-succinyl-6-hydroxy-2,4-cyclohexadiene-1-carboxylate synthase: DN745_05875.
(4) (1R,6R)-6-Hydroxy-2-succinylcyclohexa-2,4-diene-1-carboxylate <=> 2-Succinylbenzoate. Reaction R04031.
(5) 2-Succinylbenzoate <=> 2-Succinylbenzoyl-CoA. ATP + 2-Succinylbenzoate + CoA <=> AMP + Diphosphate + 2-Succinylbenzoyl-CoA (R04030, EC 6.2.1.26). Catalysed by o-succinylbenzoate---CoA ligase: menE (DN745_03425).
(6) 2-Succinylbenzoyl-CoA <=> 1,4-Dihydroxy-2-naphthoyl-CoA. 2-Succinylbenzoyl-CoA <=> 1,4-Dihydroxy-2-naphthoyl-CoA + H2O (R07263, EC 4.1.3.36). Catalysed by naphthoate synthase: DN745_03450.
(7) 1,4-Dihydroxy-2-naphthoyl-CoA <=> 1,4-Dihydroxy-2-naphthoate. 1,4-Dihydroxy-2-naphthoyl-CoA + H2O <=> 1,4-Dihydroxy-2-naphthoate + CoA (R07262, EC 3.1.2.28). Catalysed by 1,4-dihydroxy-2-naphthoyl-CoA hydrolase: DN745_02900.
(8) 1,4-Dihydroxy-2-naphthoate + all-trans-Polyprenyl diphosphate <=> Demethylmenaquinol. all-trans-Polyprenyl diphosphate + 1,4-Dihydroxy-2-naphthoate <=> Demethylmenaquinol + Diphosphate + CO2 (R10757, EC 2.5.1.74). Catalysed by 1,4-dihydroxy-2-naphthoate polyprenyltransferase: DN745_03435.
(9) Demethylmenaquinol <=> Menaquinol. Demethylmenaquinol + S-Adenosyl-L-methionine <=> Menaquinol + S-Adenosyl-L-homocysteine (R09736, EC 2.1.1.163). Catalysed by demethylmenaquinone methyltransferase / 2-methoxy-6-polyprenyl-1,4-benzoquinol methylase: DN745_03415.

Lysine biosynthesis, DAP aminotransferase pathway, aspartate => lysine (module M00527, partly present):
(1) L-Aspartate <=> 4-Phospho-L-aspartate. Reaction R00480 (DN745_10880, DN745_16500, DN745_14090), as in step 1 of module M00018.
(2) 4-Phospho-L-aspartate <=> L-Aspartate 4-semialdehyde. Reaction R02291 (DN745_00145), as in step 2 of module M00018.
(3) L-Aspartate 4-semialdehyde <=> (2S,4S)-4-Hydroxy-2,3,4,5-tetrahydrodipicolinate. L-Aspartate 4-semialdehyde + Pyruvate <=> (2S,4S)-4-Hydroxy-2,3,4,5-tetrahydrodipicolinate + H2O (R10147, EC 4.3.3.7). Catalysed by 4-hydroxy-tetrahydrodipicolinate synthase: DN745_09915.
(4) (2S,4S)-4-Hydroxy-2,3,4,5-tetrahydrodipicolinate <=> 2,3,4,5-Tetrahydrodipicolinate. 2,3,4,5-Tetrahydrodipicolinate + NAD+ + H2O <=> (2S,4S)-4-Hydroxy-2,3,4,5-tetrahydrodipicolinate + NADH + H+ (R04198, EC 1.17.1.8). Catalysed by 4-hydroxy-tetrahydrodipicolinate reductase: DN745_09920. Alternatively: 2,3,4,5-Tetrahydrodipicolinate + NADP+ + H2O <=> (2S,4S)-4-Hydroxy-2,3,4,5-tetrahydrodipicolinate + NADPH + H+ (R04199, EC 1.17.1.8). Catalysed by 4-hydroxy-tetrahydrodipicolinate reductase: DN745_09920.
(5) 2,3,4,5-Tetrahydrodipicolinate <=> LL-2,6-Diaminoheptanedioate. Reaction R07613.
(6) LL-2,6-Diaminoheptanedioate <=> meso-2,6-Diaminoheptanedioate (R02735, EC 5.1.1.7). Catalysed by diaminopimelate epimerase: dapF (DN745_06055).
(7) meso-2,6-Diaminoheptanedioate <=> L-Lysine. meso-2,6-Diaminoheptanedioate <=> L-Lysine + CO2 (R00451, EC 4.1.1.20). Catalysed by bifunctional diaminopimelate decarboxylase / aspartate kinase: DN745_14090.

C5 isoprenoid biosynthesis, mevalonate pathway (module M00095, partly present):
(1) Acetyl-CoA <=> Acetoacetyl-CoA. 2 Acetyl-CoA <=> CoA + Acetoacetyl-CoA (R00238, EC 2.3.1.16, 2.3.1.9). Catalysed by acetyl-CoA C-acetyltransferase: DN745_11560; acetyl-CoA acyltransferase: DN745_00530, DN745_13880.
(2) Acetoacetyl-CoA + Acetyl-CoA <=> (S)-3-Hydroxy-3-methylglutaryl-CoA. Reaction R01978.
(3) (S)-3-Hydroxy-3-methylglutaryl-CoA <=> (R)-Mevalonate. Reaction R02082.
(4) (R)-Mevalonate <=> (R)-5-Phosphomevalonate. ATP + (R)-Mevalonate <=> ADP + (R)-5-Phosphomevalonate (R02245, EC 2.7.1.36). Catalysed by mevalonate kinase: mvk (DN745_12080).
(5) (R)-5-Phosphomevalonate <=> (R)-5-Diphosphomevalonate. ATP + (R)-5-Phosphomevalonate <=> ADP + (R)-5-Diphosphomevalonate (R03245, EC 2.7.4.2). Catalysed by phosphomevalonate kinase: DN745_12070.
(6) (R)-5-Diphosphomevalonate <=> Isopentenyl diphosphate. ATP + (R)-5-Diphosphomevalonate <=> ADP + Orthophosphate + Isopentenyl diphosphate + CO2 (R01121, EC 4.1.1.33). Catalysed by diphosphomevalonate decarboxylase: mvaD (DN745_12075).
(7) Isopentenyl diphosphate <=> Dimethylallyl diphosphate (R01123, EC 5.3.3.2). Catalysed by isopentenyl-diphosphate Delta-isomerase: DN745_13690.

Ornithine-ammonia cycle (module M00978, partly present):
(1) Ammonia <=> L-Glutamine. ATP + L-Glutamate + Ammonia <=> ADP + Orthophosphate + L-Glutamine (R00253, EC 6.3.1.2). Catalysed by glutamine synthetase: glnA (DN745_07740).
(2) L-Glutamine <=> Carbamoyl phosphate. 2 ATP + L-Glutamine + HCO3- + H2O <=> 2 ADP + Orthophosphate + L-Glutamate + Carbamoyl phosphate (R00575, EC 6.3.5.5). Catalysed by carbamoyl-phosphate synthase large subunit: carB (DN745_10655), DN745_18165; carbamoyl-phosphate synthase small subunit: DN745_14845.
(3) Carbamoyl phosphate <=> L-Citrulline. Reaction R01398.
(4) L-Citrulline <=> N-(L-Arginino)succinate. ATP + L-Citrulline + L-Aspartate <=> AMP + Diphosphate + N-(L-Arginino)succinate (R01954, EC 6.3.4.5). Catalysed by argininosuccinate synthase: DN745_16950.
(5) N-(L-Arginino)succinate <=> L-Arginine. N-(L-Arginino)succinate <=> Fumarate + L-Arginine (R01086, EC 4.3.2.1). Catalysed by argininosuccinate lyase: argH (DN745_16930).
(6) L-Arginine <=> CO2 + Ammonia. L-Arginine + 2 H2O <=> L-Ornithine + CO2 + 2 Ammonia (R13308, EC 3.5.3.27). Catalysed by arginine dihydrolase: DN745_11655, DN745_15820.

Shikimate pathway, phosphoenolpyruvate + erythrose-4P => chorismate (module M00022, partly present):
(1) Phosphoenolpyruvate + D-Erythrose 4-phosphate <=> 2-Dehydro-3-deoxy-D-arabino-heptonate 7-phosphate. Phosphoenolpyruvate + D-Erythrose 4-phosphate + H2O <=> 2-Dehydro-3-deoxy-D-arabino-heptonate 7-phosphate + Orthophosphate (R01826, EC 2.5.1.54). Catalysed by 3-deoxy-7-phosphoheptulonate synthase: aroF (DN745_03420).
(2) 2-Dehydro-3-deoxy-D-arabino-heptonate 7-phosphate <=> 3-Dehydroquinate. 2-Dehydro-3-deoxy-D-arabino-heptonate 7-phosphate <=> 3-Dehydroquinate + Orthophosphate (R03083, EC 4.2.3.4). Catalysed by 3-dehydroquinate synthase: DN745_17220; shikimate kinase / 3-dehydroquinate synthase: DN745_09085.
(3) 3-Dehydroquinate <=> 3-Dehydroshikimate. Reaction R03084.
(4) 3-Dehydroshikimate <=> Shikimate. Reaction R02413.
(5) Shikimate <=> Shikimate 3-phosphate. ATP + Shikimate <=> ADP + Shikimate 3-phosphate (R02412, EC 2.7.1.71). Catalysed by shikimate kinase / 3-dehydroquinate synthase: DN745_09085.
(6) Shikimate 3-phosphate <=> 5-O-(1-Carboxyvinyl)-3-phosphoshikimate. Reaction R03460.
(7) 5-O-(1-Carboxyvinyl)-3-phosphoshikimate <=> Chorismate. 5-O-(1-Carboxyvinyl)-3-phosphoshikimate <=> Chorismate + Orthophosphate (R01714, EC 4.2.3.5). Catalysed by chorismate synthase: DN745_00805.

Pantothenate biosynthesis, valine/L-aspartate => pantothenate (module M00119, partly present):
(1) L-Valine <=> 3-Methyl-2-oxobutanoic acid. L-Valine + 2-Oxoglutarate <=> 3-Methyl-2-oxobutanoic acid + L-Glutamate (R01214, EC 2.6.1.42). Catalysed by branched-chain amino acid aminotransferase: DN745_09745.
(2) 3-Methyl-2-oxobutanoic acid <=> 2-Dehydropantoate. 5,10-Methylenetetrahydrofolate + 3-Methyl-2-oxobutanoic acid + H2O <=> Tetrahydrofolate + 2-Dehydropantoate (R01226, EC 2.1.2.11). Catalysed by 3-methyl-2-oxobutanoate hydroxymethyltransferase: panB (DN745_14225).
(3) 2-Dehydropantoate <=> (R)-Pantoate. Reaction R02472.
(4) New starting compound: L-Aspartate <=> beta-Alanine. L-Aspartate <=> beta-Alanine + CO2 (R00489, EC 4.1.1.11). Catalysed by aspartate 1-decarboxylase: DN745_00940.
(5) (R)-Pantoate + beta-Alanine <=> Pantothenate. ATP + (R)-Pantoate + beta-Alanine <=> AMP + Diphosphate + Pantothenate (R02473, EC 6.3.2.1). Catalysed by pantoate--beta-alanine ligase: DN745_14230.

Spirilloxanthin biosynthesis, bacteria, lycopene => spirilloxanthin (module M01039, partly present):
(1) Lycopene <=> 1-Hydroxy-1,2-dihydrolycopene. Lycopene + H2O <=> 1-Hydroxy-1,2-dihydrolycopene (R07519, EC 4.2.1.131). Catalysed by carotenoid 1,2-hydratase: DN745_03195.
(2) 1-Hydroxy-1,2-dihydrolycopene <=> 3,4-Dehydrorhodopin. 1-Hydroxy-1,2-dihydrolycopene + Acceptor <=> 3,4-Dehydrorhodopin + Reduced acceptor (R07520, EC 1.3.99.27). Catalysed by 1-hydroxycarotenoid 3,4-desaturase: DN745_03165.
(3) 3,4-Dehydrorhodopin <=> Anhydrorhodovibrin. Reaction R07521.
(4) Anhydrorhodovibrin <=> Rhodovibrin. Anhydrorhodovibrin + H2O <=> Rhodovibrin (R07522, EC 4.2.1.131). Catalysed by carotenoid 1,2-hydratase: DN745_03195.
(5) Rhodovibrin <=> Hydroxyspirilloxanthin (R07523, EC 1.3.99.27). Catalysed by 1-hydroxycarotenoid 3,4-desaturase: DN745_03165.
(6) Hydroxyspirilloxanthin <=> Spirilloxanthin. Reaction R07524.

Zeaxanthin biosynthesis, lycopene => beta-carotene => zeaxanthin (module M01045, partly present):
(1) Lycopene <=> gamma-Carotene (R05341, EC 5.5.1.19). Catalysed by lycopene beta-cyclase: DN745_03190.
(2) gamma-Carotene <=> beta-Carotene (R03824, EC 5.5.1.19). Catalysed by lycopene beta-cyclase: DN745_03190.
(3) beta-Carotene <=> beta-Cryptoxanthin. Reaction R07558.
(4) beta-Cryptoxanthin <=> Zeaxanthin. Reaction R07559.

Further reactions:
* trans,trans-Farnesyl diphosphate <=> Presqualene diphosphate. 2 trans,trans-Farnesyl diphosphate <=> Diphosphate + Presqualene diphosphate (R00702, EC 2.5.1.21). Catalysed by farnesyl-diphosphate farnesyltransferase: DN745_03535.
* Presqualene diphosphate <=> Squalene. Presqualene diphosphate + NADPH + H+ <=> Diphosphate + Squalene + NADP+ (R02872, EC 2.5.1.21). Catalysed by farnesyl-diphosphate farnesyltransferase: DN745_03535.
* OPC8-CoA <=> trans-2-Enoyl-OPC8-CoA. OPC8-CoA + FAD <=> trans-2-Enoyl-OPC8-CoA + FADH2 (R07888, EC 1.3.3.6). Catalysed by acyl-CoA oxidase: DN745_08645.
* 3-Oxo-OPC8-CoA <=> OPC6-CoA. OPC6-CoA + Acetyl-CoA <=> CoA + 3-Oxo-OPC8-CoA (R07891, EC 2.3.1.16). Catalysed by acetyl-CoA acyltransferase: DN745_00530, DN745_13880.
* OPC6-CoA <=> trans-2-Enoyl-OPC6-CoA. OPC6-CoA + FAD <=> trans-2-Enoyl-OPC6-CoA + FADH2 (R07892, EC 1.3.3.6). Catalysed by acyl-CoA oxidase: DN745_08645.
* 3-Oxo-OPC6-CoA <=> OPC4-CoA. OPC4-CoA + Acetyl-CoA <=> CoA + 3-Oxo-OPC6-CoA (R07895, EC 2.3.1.16). Catalysed by acetyl-CoA acyltransferase: DN745_00530, DN745_13880.
* OPC4-CoA <=> trans-2-Enoyl-OPC4-CoA. OPC4-CoA + FAD <=> trans-2-Enoyl-OPC4-CoA + FADH2 (R07896, EC 1.3.3.6). Catalysed by acyl-CoA oxidase: DN745_08645.
* 3-Oxo-OPC4-CoA <=> (+)-7-Isojasmonic acid CoA. (+)-7-Isojasmonic acid CoA + Acetyl-CoA <=> CoA + 3-Oxo-OPC4-CoA (R07899, EC 2.3.1.16). Catalysed by acetyl-CoA acyltransferase: DN745_00530, DN745_13880.
* (S)-3-Hydroxy-3-methylglutaryl-CoA <=> (R)-Mevalonate. (R)-Mevalonate + CoA + 2 NAD+ <=> (S)-3-Hydroxy-3-methylglutaryl-CoA + 2 NADH + 2 H+ (R02081, EC 1.1.1.88). Catalysed by hydroxymethylglutaryl-CoA reductase: DN745_02575, DN745_02590.
* (S)-3-Methyl-2-oxopentanoic acid <=> L-Isoleucine. L-Isoleucine + 2-Oxoglutarate <=> (S)-3-Methyl-2-oxopentanoic acid + L-Glutamate (R02199, EC 2.6.1.42). Catalysed by branched-chain amino acid aminotransferase: DN745_09745.
* 5-Phospho-alpha-D-ribose 1-diphosphate <=> 1-(5-Phospho-D-ribosyl)-ATP. 1-(5-Phospho-D-ribosyl)-ATP + Diphosphate <=> ATP + 5-Phospho-alpha-D-ribose 1-diphosphate (R01071, EC 2.4.2.17). Catalysed by ATP phosphoribosyltransferase: hisG (DN745_08585).
* 3-(Imidazol-4-yl)-2-oxopropyl phosphate <=> L-Histidinol phosphate. L-Histidinol phosphate + 2-Oxoglutarate <=> 3-(Imidazol-4-yl)-2-oxopropyl phosphate + L-Glutamate (R03243, EC 2.6.1.9). Catalysed by histidinol-phosphate aminotransferase: DN745_00770, hisC (DN745_17035).
* Hydrogen peroxide <=> Oxygen. 2 Hydrogen peroxide <=> Oxygen + 2 H2O (R00009, EC 1.11.1.6). Catalysed by catalase: DN745_03575.
* Glyoxylate + L-Glutamate <=> 2-Oxoglutarate + Glycine. Glycine + 2-Oxoglutarate <=> Glyoxylate + L-Glutamate (R00372, EC 2.6.1.44). Catalysed by alanine-glyoxylate transaminase / serine-glyoxylate transaminase / serine-pyruvate transaminase: DN745_05970.
* Glycine <=> L-Serine. 5,10-Methylenetetrahydrofolate + Glycine + H2O <=> Tetrahydrofolate + L-Serine (R00945, EC 2.1.2.1). Catalysed by glycine hydroxymethyltransferase: glyA (DN745_18410).
* L-Serine + Glyoxylate <=> Hydroxypyruvate + Glycine (R00588, EC 2.6.1.45). Catalysed by alanine-glyoxylate transaminase / serine-glyoxylate transaminase / serine-pyruvate transaminase: DN745_05970.
* Glycine <=> Ammonia. Glycine + Tetrahydrofolate + NAD+ <=> 5,10-Methylenetetrahydrofolate + Ammonia + CO2 + NADH + H+ (R01221, EC 1.4.1.27). Catalysed by glycine cleavage system P protein (glycine dehydrogenase) subunit 1: DN745_08315; glycine cleavage system P protein (glycine dehydrogenase) subunit 2: DN745_08455; dihydrolipoyl dehydrogenase: DN745_02610, lpdA (DN745_14805), lpdA (DN745_16365); glycine cleavage system T protein (aminomethyltransferase): gcvT (DN745_08325); glycine cleavage system H protein: gcvH (DN745_08320).
* 2-Methoxy-6-all-trans-polyprenyl-1,4-benzoquinol <=> 5-Methoxy-2-methyl-3-(all-trans-polyprenyl)benzene-1,4-diol. S-Adenosyl-L-methionine + 2-Methoxy-6-all-trans-polyprenyl-1,4-benzoquinol <=> S-Adenosyl-L-homocysteine + 5-Methoxy-2-methyl-3-(all-trans-polyprenyl)benzene-1,4-diol (R09737, EC 2.1.1.201). Catalysed by demethylmenaquinone methyltransferase / 2-methoxy-6-polyprenyl-1,4-benzoquinol methylase: DN745_03415.
* D-Fructose 6-phosphate <=> D-Mannose 6-phosphate. D-Mannose 6-phosphate <=> D-Fructose 6-phosphate (R00772, EC 5.3.1.8). Catalysed by mannose-6-phosphate isomerase: DN745_08440.
* D-Mannose 6-phosphate <=> D-Mannose 1-phosphate (R01818, EC 5.4.2.8). Catalysed by phosphomannomutase / phosphoglucomutase: DN745_06350.
* D-Mannose 1-phosphate <=> GDP-mannose. GTP + D-Mannose 1-phosphate <=> Diphosphate + GDP-mannose (R00885, EC 2.7.7.13). Catalysed by mannose-1-phosphate guanylyltransferase: DN745_11085; mannose-1-phosphate guanylyltransferase: DN745_06805.
* Indoleglycerol phosphate <=> Indole. Indoleglycerol phosphate <=> Indole + D-Glyceraldehyde 3-phosphate (R02340, EC 4.2.1.20). Catalysed by tryptophan synthase alpha chain: trpA (DN745_06110); tryptophan synthase beta chain: trpB (DN745_03580), DN745_06105.
* L-Methionine <=> S-Adenosyl-L-methionine. Orthophosphate + Diphosphate + S-Adenosyl-L-methionine <=> ATP + L-Methionine + H2O (R00177, EC 2.5.1.6). Catalysed by S-adenosylmethionine synthetase: DN745_14770.
* D-Glucose 1-phosphate <=> ADP-glucose. ATP + D-Glucose 1-phosphate <=> Diphosphate + ADP-glucose (R00948, EC 2.7.7.27). Catalysed by glucose-1-phosphate adenylyltransferase: glgC (DN745_17210).
* ADP-glucose <=> Amylose. ADP-glucose + Amylose <=> ADP + Amylose (R02421, EC 2.4.1.21). Catalysed by starch synthase: DN745_06935.
* Chorismate <=> Anthranilate. Chorismate + Ammonia <=> Anthranilate + Pyruvate + H2O (R00985, EC 4.1.3.27). Catalysed by anthranilate synthase component II: DN745_09595.
* Chorismate <=> Anthranilate. Chorismate + L-Glutamine <=> Anthranilate + Pyruvate + L-Glutamate (R00986, EC 4.1.3.27). Catalysed by anthranilate synthase component II: DN745_09595.
* Indoleglycerol phosphate <=> L-Tryptophan. L-Serine + Indoleglycerol phosphate <=> L-Tryptophan + D-Glyceraldehyde 3-phosphate + H2O (R02722, EC 4.2.1.20). Catalysed by tryptophan synthase alpha chain: trpA; tryptophan synthase beta chain: trpB, DN745_06105.
* gamma-Carotene <=> 1'-Hydroxy-gamma-carotene. gamma-Carotene + H2O <=> 1'-Hydroxy-gamma-carotene (R07516, EC 4.2.1.131). Catalysed by carotenoid 1,2-hydratase: DN745_03195.
* delta-Carotene <=> alpha-Carotene (R06962, EC 5.5.1.19). Catalysed by lycopene beta-cyclase: DN745_03190.
* beta-Carotene <=> Echinenone. beta-Carotene + 2 Reduced acceptor + 2 Oxygen <=> Echinenone + 2 Acceptor + 3 H2O (R05345, EC 1.14.99.63). Catalysed by beta-carotene/zeaxanthin 4-ketolase: DN745_03185.
* Echinenone <=> Canthaxanthin. Echinenone + 2 Reduced acceptor + 2 Oxygen <=> Canthaxanthin + 2 Acceptor + 3 H2O (R07563, EC 1.14.99.63). Catalysed by beta-carotene/zeaxanthin 4-ketolase: DN745_03185.
* Phenylpyruvate <=> L-Phenylalanine. L-Phenylalanine + 2-Oxoglutarate <=> Phenylpyruvate + L-Glutamate (R00694, EC 2.6.1.1, 2.6.1.9). Catalysed by aspartate aminotransferase: DN745_00300, DN745_09875; histidinol-phosphate aminotransferase: DN745_00770, hisC.
* L-Glutamate + L-Cysteine => gamma-L-Glutamyl-L-cysteine. ATP + L-Glutamate + L-Cysteine <=> ADP + Orthophosphate + gamma-L-Glutamyl-L-cysteine (R00894, EC 6.3.2.2). Catalysed by glutamate---cysteine ligase: DN745_08430.
* L-Histidine => Hercynine. L-Histidine + 3 S-Adenosyl-L-methionine + H+ <=> Hercynine + 3 S-Adenosyl-L-homocysteine (R01169, EC 2.1.1.44). Catalysed by L-histidine Nalpha-methyltransferase: egtD (DN745_18535).
* trans,trans-Farnesyl diphosphate <=> di-trans,poly-cis-Undecaprenyl diphosphate. trans,trans-Farnesyl diphosphate + 8 Isopentenyl diphosphate <=> di-trans,poly-cis-Undecaprenyl diphosphate + 8 Diphosphate (R06447, EC 2.5.1.31). Catalysed by undecaprenyl diphosphate synthase: DN745_17145.
* Acetyl-CoA <=> Malonyl-CoA. ATP + Acetyl-CoA + HCO3- <=> ADP + Orthophosphate + Malonyl-CoA (R00742, EC 6.4.1.2). Catalysed by acetyl-CoA carboxylase, biotin carboxylase subunit: accC (DN745_00285); acetyl-CoA/propionyl-CoA carboxylase carboxyl transferase subunit: DN745_09200.
* Acetaldehyde <=> Acetate. Acetaldehyde + NAD+ + H2O <=> Acetate + NADH + H+ (R00710, EC 1.2.1.3). Catalysed by aldehyde dehydrogenase (NAD+): DN745_18930.
* Acetate <=> Acetyl-CoA. ATP + Acetate + CoA <=> AMP + Diphosphate + Acetyl-CoA (R00235, EC 6.2.1.1). Catalysed by acetyl-CoA synthetase: acs (DN745_18585).
* Propanoyl-CoA + Acetyl-CoA <=> 2-Methylacetoacetyl-CoA. Propanoyl-CoA + Acetyl-CoA <=> CoA + 2-Methylacetoacetyl-CoA (R00927, EC 2.3.1.16). Catalysed by acetyl-CoA acyltransferase: DN745_00530, DN745_13880.
* Malonyl-CoA <=> Dodecanoyl-[acyl-carrier protein]. Malonyl-CoA + Acetyl-CoA <=> Dodecanoyl-[acyl-carrier protein] (R11671). Catalysed by 3-oxoacyl-[acyl-carrier protein] reductase: DN745_03460, DN745_18595.
* L-Aspartate <=> Oxaloacetate. L-Aspartate + 2-Oxoglutarate <=> Oxaloacetate + L-Glutamate (R00355, EC 2.6.1.1). Catalysed by aspartate aminotransferase: DN745_00300, DN745_09875.
* Oxaloacetate <=> Phosphoenolpyruvate. ATP + Oxaloacetate <=> ADP + Phosphoenolpyruvate + CO2 (R00341, EC 4.1.1.49). Catalysed by phosphoenolpyruvate carboxykinase (ATP): pckA (DN745_00175).
